# Cardiolipin Biosynthesis CL(i-13:0/i-19:0/23:0/23:0) (SMP0473004)

Organism: Homo sapiens
Category: Metabolite Pathway / Metabolic

## Summary
Cardiolipin (CL) is an important component of the inner mitochondrial membrane where it constitutes about 20% of the total lipid composition. It is essential for the optimal function of numerous enzymes that are involved in mitochondrial energy metabolism (Wikipedia). Cardiolipin biosynthesis occurs mainly in the mitochondria, but there also exists an alternative synthesis route for CDP-diacylglycerol that takes place in the endoplasmic reticulum. This second route may supplement this pathway. All membrane-localized enzymes are coloured dark green in the image. First, dihydroxyacetone phosphate (or glycerone phosphate) from glycolysis is used by the cytosolic enzyme glycerol-3-phosphate dehydrogenase [NAD(+)] to synthesize sn-glycerol 3-phosphate. Second, the mitochondrial outer membrane enzyme glycerol-3-phosphate acyltransferase esterifies an acyl-group to the sn-1 position of sn-glycerol 3-phosphate to form 1-acyl-sn-glycerol 3-phosphate (lysophosphatidic acid or LPA). Third, the enzyme 1-acyl-sn-glycerol-3-phosphate acyltransferase converts LPA into phosphatidic acid (PA or 1,2-diacyl-sn-glycerol 3-phosphate) by esterifying an acyl-group to the sn-2 position of the glycerol backbone. PA is then transferred to the inner mitochondrial membrane to continue cardiolipin synthesis. Fourth, magnesium-dependent phosphatidate cytidylyltransferase catalyzes the conversion of PA into CDP-diacylglycerol. Fifth, CDP-diacylglycerol--glycerol-3-phosphate 3-phosphatidyltransferase synthesizes phosphatidylglycerophosphate (PGP). Sixth, phosphatidylglycerophosphatase and protein-tyrosine phosphatase dephosphorylates PGP to form phosphatidylglycerol (PG). Last, cardiolipin synthase catalyzes the synthesis of cardiolipin by transferring a phosphatidyl group from a second CDP-diacylglycerol to PG. It requires a divalent metal cation cofactor.

## References
PMID 16678169, PMID 21173190, PMID 22409430, PMID 18238778, PMID 16460752, PMID 24549054, PMID 7772607, PMID 14702039, PMID 17974005